Nitrogen metabolism in Lactobacillus kefiranofaciens (strain ZW3)
Subsystem of Path2Models BMID000000140390, a genome-scale metabolic model of Lactobacillus kefiranofaciens (strain ZW3). It holds 5 reactions and 8 genes.
The model assigns no subsystems; reactions are grouped by the KEGG pathway of their KEGG reaction, so a group may be only a fragment of its pathway. Arrows are two-way because the pipeline did not curate directions.

1. L-Glutamate:ammonia ligase (ADP-forming) (MNXR32767_i), EC 6.3.1.2
   H(+) + L-glutamine zwitterion + ADP + phosphate ⇌ NH4(+) + ATP + L-glutamate  (intracellular)
   Genes: WANG_0283 or MetaCyc_GHZJ_315_MONOMER

2. L-glutamate:NAD+ oxidoreductase (transaminating) (MNXR31608_i), EC 1.4.1.14
   H(+) + NADH(2-) + 2-oxoglutarate + L-glutamine zwitterion ⇌ NAD(+) + 2 L-glutamate  (intracellular)
   Genes: WANG_1713

3. L-Glutamate:NADP+ oxidoreductase (transaminating) (MNXR31609_i), EC 1.4.1.13
   H(+) + 2-oxoglutarate + L-glutamine zwitterion + NADPH ⇌ NADP(+) + 2 L-glutamate  (intracellular)
   Genes: WANG_1713

4. Carbon-dioxide:ammonia ligase (ADP-forming,carbamate-phosphorylating) (MNXR6370_i), EC 6.3.4.16
   3 H(+) + carbamoyl phosphate(2-) + 2 ADP + phosphate ⇌ CO(2) + NH4(+) + H2O + 2 ATP  (intracellular)
   Genes: WANG_0463 or MetaCyc_GHZJ_370_MONOMER or MetaCyc_GHZJ_371_MONOMER or MetaCyc_GHZJ_560_MONOMER or MetaCyc_GHZJ_561_MONOMER

5. ATP:carbamate phosphotransferase (MNXR5992_i), EC 2.7.2.2, 6.3.4.16
   ATP + carbamate ⇌ carbamoyl phosphate(2-) + ADP  (intracellular)
   Genes: WANG_0463